A KEGG organism pathway
Organism: Mycoplasmoides gallisepticum NC06_2006.080-5-2P (Prokaryotes > Bacteria > Mycoplasmatota > Mycoplasmoides)
The steps and any description are KEGG's general ones. This genome's genes are matched to them by orthology.

[Reactions]
- 2-Oxoglutarate => Succinyl-CoA. 2-Oxoglutarate + CoA + NAD+ <=> Succinyl-CoA + CO2 + NADH + H+ (R08549, EC 1.2.1.105). Catalysed by dihydrolipoyl dehydrogenase: lpd (HFMG06NCA_3590).
- 2-Oxoadipate => Glutaryl-CoA. 2-Oxoadipate + CoA + NAD+ <=> Glutaryl-CoA + CO2 + NADH + H+ (R01933, EC 1.2.1.-). Catalysed by dihydrolipoyl dehydrogenase: lpd.
- Pyruvate => Acetyl-CoA. Pyruvate + CoA + NAD+ <=> Acetyl-CoA + CO2 + NADH + H+ (R00209, EC 1.2.1.104). Catalysed by pyruvate dehydrogenase E1 component subunit alpha: acoA (HFMG06NCA_3606); pyruvate dehydrogenase E1 component subunit beta: acoB (HFMG06NCA_3600); dihydrolipoyl dehydrogenase: lpd; pyruvate dehydrogenase E2 component (dihydrolipoyllysine-residue acetyltransferase): aceF (HFMG06NCA_3594).
- 3-Methyl-2-oxobutanoic acid => 2-Methylpropanoyl-CoA. 3-Methyl-2-oxobutanoic acid + CoA + NAD+ <=> 2-Methylpropanoyl-CoA + CO2 + NADH + H+ (R01210, EC 1.2.1.25). Catalysed by dihydrolipoyl dehydrogenase: lpd.
- (S)-3-Methyl-2-oxopentanoic acid => (S)-2-Methylbutanoyl-CoA. (S)-3-Methyl-2-oxopentanoic acid + CoA + NAD+ <=> (S)-2-Methylbutanoyl-CoA + CO2 + NADH + H+ (R03171, EC 1.2.1.25). Catalysed by dihydrolipoyl dehydrogenase: lpd.
- 4-Methyl-2-oxopentanoate => 3-Methylbutanoyl-CoA. 4-Methyl-2-oxopentanoate + CoA + NAD+ <=> 3-Methylbutanoyl-CoA + CO2 + NADH + H+ (R01651, EC 1.2.1.25). Catalysed by dihydrolipoyl dehydrogenase: lpd.

Name of this pathway: 2-Oxocarboxylic acid metabolism - Mycoplasmoides gallisepticum NC06_2006.080-5-2P
KEGG pathway mgn01210
Class: Pathway map

[Modules complete in this genome]
- Pyruvate oxidation, pyruvate => acetyl-CoA (M00307)
